A KEGG organism pathway
Organism: Streptomyces kanamyceticus (Prokaryotes > Bacteria > Actinomycetota > Streptomyces) (part 9 of 10)
The steps and any description are KEGG's general ones. This genome's genes are matched to them by orthology.

Further reactions:
- O-Phospho-L-serine <=> S-Sulfo-L-cysteine. O-Phospho-L-serine + Thiosulfate <=> S-Sulfo-L-cysteine + Orthophosphate (R12092, EC 2.8.5.1). Catalysed by S-sulfo-L-cysteine synthase (3-phospho-L-serine-dependent): CP970_22905.
- Tryptamine <=> Indole-3-acetaldehyde. Tryptamine + H2O + Oxygen <=> Indole-3-acetaldehyde + Ammonia + Hydrogen peroxide (R02173, EC 1.4.3.4). Catalysed by monoamine oxidase: CP970_08560.
- 3-Hydroxy-9,10-secoandrosta-1,3,5(10)-triene-9,17-dione <=> 3,4-Dihydroxy-9,10-secoandrosta-1,3,5(10)-triene-9,17-dione. 3-Hydroxy-9,10-secoandrosta-1,3,5(10)-triene-9,17-dione + Reduced FMN + Oxygen <=> 3,4-Dihydroxy-9,10-secoandrosta-1,3,5(10)-triene-9,17-dione + FMN + H2O (R09819, EC 1.14.14.12). Catalysed by 3-hydroxy-9,10-secoandrosta-1,3,5(10)-triene-9,17-dione monooxygenase reductase component: CP970_24585, CP970_43105.
- 3-[(3aS,4S,7aS)-7a-Methyl-1,5-dioxo-octahydro-1H-inden-4-yl]propanoate <=> 3-[(3aS,4S,7aS)-7a-Methyl-1,5-dioxo-octahydro-1H-inden-4-yl]propanoyl-CoA. ATP + 3-[(3aS,4S,7aS)-7a-Methyl-1,5-dioxo-octahydro-1H-inden-4-yl]propanoate + CoA <=> AMP + Diphosphate + 3-[(3aS,4S,7aS)-7a-Methyl-1,5-dioxo-octahydro-1H-inden-4-yl]propanoyl-CoA (R10769, EC 6.2.1.41). Catalysed by HIP---CoA ligase: CP970_24690.
- Thymine <=> Thymidine. Thymidine + Orthophosphate <=> Thymine + 2-Deoxy-D-ribose 1-phosphate (R01570, EC 2.4.2.4). Catalysed by thymidine phosphorylase: CP970_16175.
- dTTP <=> dTMP. dTTP + H2O <=> dTMP + Diphosphate (R11323, EC 3.6.1.-). Catalysed by nucleoside triphosphate pyrophosphatase: CP970_15990.
- Thymidine <=> dTMP. dTMP + H2O <=> Thymidine + Orthophosphate (R01569, EC 3.1.3.5). Catalysed by 5'-nucleotidase: CP970_23250; 5'-nucleotidase: CP970_27550.
- 7,8-Diaminononanoate <=> 8-Amino-7-(carboxyamino)nonanoate. 7,8-Diaminononanoate + CO2 <=> 8-Amino-7-(carboxyamino)nonanoate (R12933, EC 6.3.3.3). Catalysed by dethiobiotin synthetase: bioD.
- 3-Hydroxypimeloyl-CoA <=> 3-Oxopimeloyl-CoA. 3-Hydroxypimeloyl-CoA + NAD+ <=> 3-Oxopimeloyl-CoA + NADH + H+ (R05305, EC 1.1.1.35). Catalysed by 3-hydroxyacyl-CoA dehydrogenase / enoyl-CoA hydratase / 3-hydroxybutyryl-CoA epimerase: CP970_04590.
- 3-Oxopimeloyl-CoA <=> Glutaryl-CoA. 3-Oxopimeloyl-CoA + CoA <=> Glutaryl-CoA + Acetyl-CoA (R05586, EC 2.3.1.16). Catalysed by acetyl-CoA acyltransferase: CP970_04915, CP970_30580, CP970_10045, CP970_30715, CP970_37545.
- Biotin <=> Biotinyl-5'-AMP. ATP + Biotin <=> Diphosphate + Biotinyl-5'-AMP (R01074, EC 6.3.4.15). Catalysed by BirA family transcriptional regulator, biotin operon repressor / biotin---[acetyl-CoA-carboxylase] ligase: CP970_15975.
- Biotinyl-5'-AMP <=> Holo-[carboxylase]. Biotinyl-5'-AMP + Apo-[carboxylase] <=> AMP + Holo-[carboxylase] (R05145, EC 6.3.4.15). Catalysed by BirA family transcriptional regulator, biotin operon repressor / biotin---[acetyl-CoA-carboxylase] ligase: CP970_15975.
- Urea <=> HCO3-. Urea + 2 H2O <=> HCO3- + 2 Ammonia (R13420, EC 3.5.1.5). Catalysed by urease subunit alpha: CP970_06445, CP970_12605, CP970_41040; urease subunit beta: CP970_41035; urease subunit gamma: CP970_41030; urease subunit gamma/beta: ureA (CP970_06450), ureA (CP970_12610).
- HCO3- <=> CO2. HCO3- + H+ <=> CO2 + H2O (R10092, EC 4.2.1.1). Catalysed by carbonic anhydrase: CP970_04095, CP970_18340, CP970_19670, CP970_32215, CP970_39360.
- ADP-glucose <=> alpha-Maltose 1-phosphate. ADP-glucose + D-Glucose 1-phosphate <=> ADP + alpha-Maltose 1-phosphate (R11530, EC 2.4.1.342). Catalysed by alpha-maltose-1-phosphate synthase: glgA (CP970_03350).
- alpha-Maltose 1-phosphate <=> Amylose. alpha-Maltose 1-phosphate + Amylose(n) <=> Orthophosphate + Amylose(n+2) (R09994, EC 2.4.99.16). Catalysed by starch synthase (maltosyl-transferring): CP970_13180.
- Starch <=> Dextrin. Starch <=> Dextrin + Maltose (R02112, EC 3.2.1.1). Catalysed by alpha-amylase: CP970_31380; maltose alpha-D-glucosyltransferase / alpha-amylase: treS (CP970_13185).
- Maltodextrin <=> Maltose. Maltodextrin + H2O <=> Maltose (R11262, EC 3.2.1.1). Catalysed by alpha-amylase: CP970_31380; maltose alpha-D-glucosyltransferase / alpha-amylase: treS.
- Maltose <=> D-Glucose. Maltose + H2O <=> 2 D-Glucose (R00028, EC 3.2.1.20). Catalysed by alpha-glucosidase: CP970_31360, CP970_37205, CP970_39500, CP970_42630.
- Maltose <=> alpha,alpha-Trehalose (R01557, EC 5.4.99.16). Catalysed by maltose alpha-D-glucosyltransferase / alpha-amylase: treS.
- Maltose <=> D-Glucose. Amylose + n D-Glucose <=> n Maltose (R05196, EC 2.4.1.25). Catalysed by 4-alpha-glucanotransferase: malQ.
- Maltose <=> alpha-Maltose 1-phosphate. ATP + Maltose <=> ADP + alpha-Maltose 1-phosphate (R09945, EC 2.7.1.175). Catalysed by maltokinase: CP970_13190.
- S-Adenosyl-L-homocysteine <=> S-Inosyl-L-homocysteine. S-Adenosyl-L-homocysteine + H2O <=> S-Inosyl-L-homocysteine + Ammonia (R00193, EC 3.5.4.28). Catalysed by 5-methylthioadenosine/S-adenosylhomocysteine deaminase: CP970_32970, CP970_35315.
- Tetrahydrobiopterin <=> 4a-Hydroxytetrahydrobiopterin. L-Phenylalanine + Tetrahydrobiopterin + Oxygen <=> L-Tyrosine + 4a-Hydroxytetrahydrobiopterin (R07211, EC 1.14.16.1). Catalysed by phenylalanine-4-hydroxylase: CP970_41390.
- 4a-Hydroxytetrahydrobiopterin <=> Dihydrobiopterin. 4a-Hydroxytetrahydrobiopterin <=> Dihydrobiopterin + H2O (R04734, EC 4.2.1.96). Catalysed by 4a-hydroxytetrahydrobiopterin dehydratase: CP970_05720.
- Naringenin <=> Naringenin 7-O-beta-D-glucoside. Naringenin 7-O-beta-D-glucoside + H2O <=> Naringenin + beta-D-Glucose (R13081, EC 3.2.1.21). Catalysed by beta-glucosidase: CP970_05000, CP970_30125, CP970_37805; beta-glucosidase: CP970_00400, CP970_15180, CP970_27820, CP970_29350.
- Tyramine <=> 4-Hydroxyphenylacetaldehyde. Tyramine + H2O + Oxygen <=> 4-Hydroxyphenylacetaldehyde + Ammonia + Hydrogen peroxide (R02382, EC 1.4.3.21, 1.4.3.4). Catalysed by monoamine oxidase: CP970_08560; primary-amine oxidase: CP970_09450.
- L-2,4-Diaminobutanoate <=> 1,3-Diaminopropane. L-2,4-Diaminobutanoate <=> 1,3-Diaminopropane + CO2 (R07650, EC 4.1.1.86). Catalysed by L-2,4-diaminobutyrate decarboxylase: CP970_08985, CP970_10820, CP970_27940, CP970_32690.
- 1,3-Diaminopropane <=> 3-Aminopropanal. 1,3-Diaminopropane + Oxygen + H2O <=> 3-Aminopropanal + Ammonia + Hydrogen peroxide (R03139, EC 1.4.3.21). Catalysed by primary-amine oxidase: CP970_09450.
- Ectoine <=> 5-Hydroxyectoine. Ectoine + 2-Oxoglutarate + Oxygen <=> 5-Hydroxyectoine + Succinate + CO2 (R08050, EC 1.14.11.55). Catalysed by ectoine hydroxylase: thpD (CP970_33760).
- (S)-4-Hydroxymandelonitrile <=> Dhurrin. Dhurrin + H2O <=> (S)-4-Hydroxymandelonitrile + beta-D-Glucose (R10035, EC 3.2.1.21). Catalysed by beta-glucosidase: CP970_05000, CP970_30125, CP970_37805; beta-glucosidase: CP970_00400, CP970_15180, CP970_27820, CP970_29350.
- Galactosylceramide <=> GM4. Galactosylceramide + N-Acetylneuraminate <=> GM4 + H2O (R04018, EC 3.2.1.18). Catalysed by sialidase-1: CP970_05540, CP970_31165.
- Reduced FMN <=> Prenylated FMNH2. Dimethylallyl phosphate + Reduced FMN <=> Prenylated FMNH2 + Orthophosphate (R11225, EC 2.5.1.129). Catalysed by flavin prenyltransferase: CP970_18425.
- S-(Hydroxymethyl)glutathione <=> S-Formylglutathione. S-(Hydroxymethyl)glutathione + NAD+ <=> S-Formylglutathione + NADH + H+ (R06983, EC 1.1.1.284). Catalysed by S-(hydroxymethyl)glutathione dehydrogenase / alcohol dehydrogenase: CP970_30755, CP970_34815.
- Methylamine <=> N-Methyl-L-glutamate. Methylamine + L-Glutamate <=> Ammonia + N-Methyl-L-glutamate (R01586, EC 2.1.1.21). Catalysed by methylamine---glutamate N-methyltransferase subunit C: CP970_40365.
- (GalNAc)2 (GlcA)1 (S)2 <=> DWA-2. G12336 + H2O <=> DWA-2 + N-Acetylgalactosamine 4-sulfate (R07825, EC 3.2.1.35). Catalysed by hyaluronoglucosaminidase: CP970_28635.
- D-Galacturonate <=> D-Galactaro-1,5-lactone. D-Galacturonate + NAD+ <=> D-Galactaro-1,5-lactone + NADH + H+ (R10841, EC 1.1.1.203). Catalysed by uronate dehydrogenase: CP970_22755, CP970_33630.
- dTDP-3-amino-2,3,6-trideoxy-4-keto-D-glucose <=> dTDP-3-amino-2,3,6-trideoxy-C-methyl-D-erythro-hexopyranos-4-ulose. dTDP-3-amino-2,3,6-trideoxy-4-keto-D-glucose + S-Adenosyl-L-methionine <=> dTDP-3-amino-2,3,6-trideoxy-C-methyl-D-erythro-hexopyranos-4-ulose + S-Adenosyl-L-homocysteine (R06627). Catalysed by methylation protein EvaC: CP970_39730.
- dTDP-3-amino-2,3,6-trideoxy-C-methyl-D-erythro-hexopyranos-4-ulose <=> dTDP-L-4-oxovancosamine (R06628, EC 5.1.3.-). Catalysed by 5-epimerase: CP970_39805.
- Sarcosine <=> Betaine. 2 S-Adenosyl-L-methionine + Sarcosine <=> 2 S-Adenosyl-L-homocysteine + Betaine (R10061, EC 2.1.1.157). Catalysed by sarcosine/dimethylglycine N-methyltransferase: CP970_42925.
- Dopamine <=> 3,4-Dihydroxyphenylacetaldehyde. Dopamine + H2O + Oxygen <=> 3,4-Dihydroxyphenylacetaldehyde + Ammonia + Hydrogen peroxide (R04300, EC 1.4.3.21, 1.4.3.4). Catalysed by monoamine oxidase: CP970_08560; primary-amine oxidase: CP970_09450.
- 3-Methoxytyramine <=> 3-Methoxy-4-hydroxyphenylacetaldehyde. 3-Methoxytyramine + H2O + Oxygen <=> 3-Methoxy-4-hydroxyphenylacetaldehyde + Hydrogen peroxide + Ammonia (R04890, EC 1.4.3.4). Catalysed by monoamine oxidase: CP970_08560.
- 5-Oxoproline <=> L-Glutamate. ATP + 5-Oxoproline + 2 H2O <=> ADP + Orthophosphate + L-Glutamate (R00251, EC 3.5.2.9). Catalysed by 5-oxoprolinase (ATP-hydrolysing): CP970_37165; 5-oxoprolinase (ATP-hydrolysing) subunit A: CP970_37070.
- Streptomycin 6-phosphate <=> Streptomycin. Streptomycin 6-phosphate + H2O <=> Streptomycin + Orthophosphate (R02228, EC 3.1.3.39). Catalysed by streptomycin-6-phosphatase: CP970_20650.
- Propanoate <=> Propanoyl-CoA. ATP + Propanoate + CoA <=> ADP + Orthophosphate + Propanoyl-CoA (R00920, EC 6.2.1.13). Catalysed by acetate---CoA ligase (ADP-forming): CP970_24600.
- Propanoate <=> Propanoyl-CoA. ATP + Propanoate + CoA <=> AMP + Diphosphate + Propanoyl-CoA (R00925, EC 6.2.1.1). Catalysed by acetyl-CoA synthetase: CP970_08520, acs.
- Propanoate <=> Propanoyl phosphate. ATP + Propanoate <=> ADP + Propanoyl phosphate (R01353, EC 2.7.2.1). Catalysed by acetate kinase: CP970_13345.
- D-Tagatose 6-phosphate <=> D-Tagatose 1,6-bisphosphate. D-Tagatose 6-phosphate + ATP <=> D-Tagatose 1,6-bisphosphate + ADP (R03236, EC 2.7.1.11). Catalysed by ATP-dependent phosphofructokinase / diphosphate-dependent phosphofructokinase: CP970_13335, CP970_32070, CP970_41110.
- myo-Inositol 4-phosphate <=> myo-Inositol. myo-Inositol 4-phosphate + H2O <=> myo-Inositol + Orthophosphate (R01186, EC 3.1.3.25). Catalysed by myo-inositol-1(or 4)-monophosphatase: CP970_10970.
- Glycerone <=> Glycerone phosphate. Phosphoenolpyruvate + Glycerone <=> Pyruvate + Glycerone phosphate (R01012, EC 2.7.1.121). Catalysed by phosphoenolpyruvate---glycerone phosphotransferase subunit DhaK: dhaK (CP970_38920); phosphoenolpyruvate---glycerone phosphotransferase subunit DhaL: dhaL (CP970_38915); phosphoenolpyruvate---glycerone phosphotransferase subunit DhaM: CP970_38910.
- Agmatine <=> N-Carbamoylputrescine. Agmatine + H2O <=> N-Carbamoylputrescine + Ammonia (R01416, EC 3.5.3.12). Catalysed by agmatine deiminase: CP970_06410, CP970_06440, CP970_06470, CP970_12600.
- N-Carbamoylputrescine <=> Putrescine. N-Carbamoylputrescine + H2O <=> Putrescine + CO2 + Ammonia (R01152, EC 3.5.1.53). Catalysed by N-carbamoylputrescine amidase: CP970_19385.
- 4-Aminobutyraldehyde <=> 4-Aminobutanoate. 4-Aminobutyraldehyde + NADP+ + H2O <=> 4-Aminobutanoate + NADPH + H+ (R01986, EC 1.2.1.3). Catalysed by aldehyde dehydrogenase (NAD+): CP970_16060, CP970_19255, CP970_30625, CP970_34810.
- 4-Aminobutyraldehyde <=> 4-Aminobutanoate. 4-Aminobutyraldehyde + NAD+ + H2O <=> 4-Aminobutanoate + NADH + H+ (R02549, EC 1.2.1.3). Catalysed by aldehyde dehydrogenase (NAD+): CP970_16060, CP970_19255, CP970_30625, CP970_34810.
- N-Methylputrescine <=> 1-Methylpyrrolinium. N-Methylputrescine + Oxygen + H+ <=> 1-Methylpyrrolinium + Hydrogen peroxide + Ammonia (R04027, EC 1.4.3.21). Catalysed by primary-amine oxidase: CP970_09450.
- Putrescine <=> 4-Aminobutyraldehyde. Putrescine + 2-Oxoglutarate <=> 4-Aminobutyraldehyde + L-Glutamate (R01155, EC 2.6.1.82). Catalysed by putrescine aminotransferase: CP970_41365.
- L-Noradrenaline <=> 3,4-Dihydroxymandelaldehyde. L-Noradrenaline + H2O + Oxygen <=> 3,4-Dihydroxymandelaldehyde + Ammonia + Hydrogen peroxide (R02532, EC 1.4.3.4). Catalysed by monoamine oxidase: CP970_08560.
- 3,4-Dihydroxymandelaldehyde <=> L-Adrenaline. L-Adrenaline + H2O + Oxygen <=> 3,4-Dihydroxymandelaldehyde + Methylamine + Hydrogen peroxide (R02919, EC 1.4.3.4). Catalysed by monoamine oxidase: CP970_08560.
- L-Metanephrine <=> 3-Methoxy-4-hydroxyphenylglycolaldehyde. L-Metanephrine + H2O + Oxygen <=> 3-Methoxy-4-hydroxyphenylglycolaldehyde + Hydrogen peroxide + Methylamine (R04894, EC 1.4.3.4). Catalysed by monoamine oxidase: CP970_08560.
- 3,4-Dihydroxymandelaldehyde <=> 3,4-Dihydroxyphenylethyleneglycol. 3,4-Dihydroxyphenylethyleneglycol + NAD+ <=> 3,4-Dihydroxymandelaldehyde + NADH + H+ (R04880, EC 1.1.1.1). Catalysed by S-(hydroxymethyl)glutathione dehydrogenase / alcohol dehydrogenase: CP970_30755, CP970_34815; acetaldehyde dehydrogenase / alcohol dehydrogenase: CP970_34560; alcohol dehydrogenase, propanol-preferring: CP970_38375.
- L-Normetanephrine <=> 3-Methoxy-4-hydroxyphenylglycolaldehyde. L-Normetanephrine + H2O + Oxygen <=> 3-Methoxy-4-hydroxyphenylglycolaldehyde + Ammonia + Hydrogen peroxide (R04893, EC 1.4.3.4). Catalysed by monoamine oxidase: CP970_08560.
- Creatinine <=> N-Methylhydantoin. Creatinine + H2O <=> N-Methylhydantoin + Ammonia (R02922, EC 3.5.4.21). Catalysed by cytosine/creatinine deaminase: CP970_17540.
- L-Glutamate 5-semialdehyde <=> L-Glutamate. L-Glutamate 5-semialdehyde + NAD+ + H2O <=> L-Glutamate + NADH + H+ (R00245, EC 1.2.1.88). Catalysed by 1-pyrroline-5-carboxylate dehydrogenase: pruA.
- Parapyruvate <=> Pyruvate. Parapyruvate <=> 2 Pyruvate (R00008, EC 4.1.3.17). Catalysed by 4-hydroxy-4-methyl-2-oxoglutarate aldolase: CP970_43345.
- Lactose <=> alpha-D-Glucose + D-Galactose. Lactose + H2O <=> alpha-D-Glucose + D-Galactose (R01678, EC 3.2.1.23). Catalysed by beta-galactosidase: CP970_09205.
- Raffinose <=> Sucrose. Raffinose + H2O <=> D-Galactose + Sucrose (R01103, EC 3.2.1.22). Catalysed by alpha-galactosidase: CP970_04340, CP970_38530.
- Melibiose <=> D-Glucose. Melibiose + H2O <=> D-Galactose + D-Glucose (R01101, EC 3.2.1.22). Catalysed by alpha-galactosidase: CP970_04340, CP970_38530.
- D-Gal alpha 1->6D-Gal alpha 1->6D-Glucose <=> D-Galactose. D-Gal alpha 1->6D-Gal alpha 1->6D-Glucose + H2O <=> D-Galactose + Melibiose (R05549, EC 3.2.1.22). Catalysed by alpha-galactosidase: CP970_04340, CP970_38530.
- Raffinose <=> Stachyose. Stachyose + H2O <=> Raffinose + D-Galactose (R03634, EC 3.2.1.22). Catalysed by alpha-galactosidase: CP970_04340, CP970_38530.
- sn-Glycerol 3-phosphate <=> Glycerol. sn-Glycerol 3-phosphate + H2O <=> Glycerol + Orthophosphate (R00841, EC 3.1.3.21). Catalysed by glycerol-1-phosphatase: CP970_31570, CP970_34215.
- sn-Glycerol 3-phosphate <=> Glycerone phosphate. sn-Glycerol 3-phosphate + NAD+ <=> Glycerone phosphate + NADH + H+ (R00842, EC 1.1.1.94). Catalysed by glycerol-3-phosphate dehydrogenase (NAD(P)+): CP970_12375.
- sn-Glycerol 3-phosphate <=> Glycerone phosphate. sn-Glycerol 3-phosphate + NADP+ <=> Glycerone phosphate + NADPH + H+ (R00844, EC 1.1.1.94). Catalysed by glycerol-3-phosphate dehydrogenase (NAD(P)+): CP970_12375.
- sn-Glycerol 3-phosphate <=> Glycerol. ATP + Glycerol <=> ADP + sn-Glycerol 3-phosphate (R00847, EC 2.7.1.30). Catalysed by glycerol kinase: glpK (CP970_35380), glpK (CP970_37175), CP970_40285.
- sn-Glycerol 3-phosphate <=> Glycerone phosphate. sn-Glycerol 3-phosphate + FAD <=> Glycerone phosphate + FADH2 (R00848, EC 1.1.5.3). Catalysed by glycerol-3-phosphate dehydrogenase: CP970_03805, CP970_17000, CP970_35375, CP970_40280.
- Acylglycerone phosphate <=> O-Alkylglycerone phosphate. Acylglycerone phosphate + Long-chain alcohol <=> O-Alkylglycerone phosphate + Long-chain acid anion (R04311, EC 2.5.1.26). Catalysed by alkyldihydroxyacetonephosphate synthase: CP970_40275.
- 1,2-Diacyl-sn-glycerol <=> Phosphatidate. ATP + 1,2-Diacyl-sn-glycerol <=> ADP + Phosphatidate (R02240, EC 2.7.1.107). Catalysed by diacylglycerol kinase (ATP): CP970_35540.
- N-Acetyl-D-glucosamine 6-phosphate <=> D-Glucosamine 6-phosphate. N-Acetyl-D-glucosamine 6-phosphate + H2O <=> D-Glucosamine 6-phosphate + Acetate (R02059, EC 3.5.1.25). Catalysed by N-acetylglucosamine-6-phosphate deacetylase: nagA (CP970_23880).
- N-Acetyl-D-glucosamine 6-phosphate <=> N-Acetylmuramic acid 6-phosphate. (R)-Lactate + N-Acetyl-D-glucosamine 6-phosphate <=> N-Acetylmuramic acid 6-phosphate + H2O (R08555, EC 4.2.1.126). Catalysed by N-acetylmuramic acid 6-phosphate etherase: murQ (CP970_24000).
- 3-(Methylthio)propanoate <=> 1,2-Dihydroxy-5-(methylthio)pent-1-en-3-one. 1,2-Dihydroxy-5-(methylthio)pent-1-en-3-one + Oxygen <=> 3-(Methylthio)propanoate + Formate + CO (R07363, EC 1.13.11.53). Catalysed by 1,2-dihydroxy-3-keto-5-methylthiopentene dioxygenase: CP970_35365.
- 1-Aminocyclopropane-1-carboxylate <=> 2-Oxobutanoate. 1-Aminocyclopropane-1-carboxylate + H2O <=> 2-Oxobutanoate + Ammonia (R00997, EC 3.5.99.7). Catalysed by 1-aminocyclopropane-1-carboxylate deaminase: CP970_33580.
- Phytic acid <=> D-myo-Inositol 1,2,4,5,6-pentakisphosphate. Phytic acid + H2O <=> D-myo-Inositol 1,2,4,5,6-pentakisphosphate + Orthophosphate (R03371, EC 3.1.3.8). Catalysed by 3-phytase: CP970_08265.
- Lactosylceramide <=> Globotriaosylceramide. H2O + Globotriaosylceramide <=> D-Galactose + Lactosylceramide (R05961, EC 3.2.1.22). Catalysed by alpha-galactosidase: CP970_04340, CP970_38530.
- Globotriaosylceramide <=> Globoside. H2O + Globoside <=> N-Acetyl-D-galactosamine + Globotriaosylceramide (R05963, EC 3.2.1.52). Catalysed by hexosaminidase: CP970_03295, CP970_16435, CP970_16465, CP970_27005, CP970_27920, CP970_31675.
- GM3 <=> GM2. GM2 + H2O <=> GM3 + N-Acetyl-D-galactosamine (R06004, EC 3.2.1.52). Catalysed by hexosaminidase: CP970_03295, CP970_16435, CP970_16465, CP970_27005, CP970_27920, CP970_31675.
- CDP-diacylglycerol <=> Phosphatidylglycerophosphate. CDP-diacylglycerol + sn-Glycerol 3-phosphate <=> CMP + Phosphatidylglycerophosphate (R01801, EC 2.7.8.5). Catalysed by CDP-diacylglycerol---glycerol-3-phosphate 3-phosphatidyltransferase: pgsA (CP970_11585).
- CDP-diacylglycerol + Phosphatidylglycerol <=> Cardiolipin. Phosphatidylglycerol + CDP-diacylglycerol <=> Cardiolipin + CMP (R02030, EC 2.7.8.41). Catalysed by cardiolipin synthase (CMP-forming): CP970_37250.
- D-Glucose 6-phosphate <=> D-Glucose. ATP + D-Glucose <=> ADP + D-Glucose 6-phosphate (R00299, EC 2.7.1.2). Catalysed by glucokinase: CP970_07830, CP970_23885, CP970_32025, CP970_38525.
- D-Glucose 6-phosphate <=> D-Fructose 6-phosphate (R00771, EC 5.3.1.9). Catalysed by glucose-6-phosphate isomerase: CP970_33250.
- D-Glucose 6-phosphate <=> 1D-myo-Inositol 3-phosphate (R07324, EC 5.5.1.4). Catalysed by myo-inositol-1-phosphate synthase: CP970_05440, CP970_21515.
- D-Ornithine <=> D-Arginine. D-Arginine + H2O <=> D-Ornithine + Urea (R02458, EC 3.5.3.10). Catalysed by guanidinobutyrase / D-arginase: speB (CP970_28005).
- Lactosylceramide <=> Glucosylceramide. Lactosylceramide + H2O <=> Glucosylceramide + D-Galactose (R03355, EC 3.2.1.23). Catalysed by beta-galactosidase: CP970_09205.
- Lactosylceramide sulfate <=> Gangliotriaosylceramide-II3 sulfate. Gangliotriaosylceramide-II3 sulfate + H2O <=> Lactosylceramide sulfate + N-Acetyl-D-galactosamine (R12963, EC 3.2.1.52). Catalysed by hexosaminidase: CP970_03295, CP970_16435, CP970_16465, CP970_27005, CP970_27920, CP970_31675.
- Glutathione <=> Cys-Gly. Glutathione + H2O <=> Cys-Gly + L-Glutamate (R00494, EC 3.4.19.13). Catalysed by gamma-glutamyltranspeptidase / glutathione hydrolase: CP970_06855, ggt (CP970_07175).
- Cys-Gly <=> Glycine + L-Cysteine. Cys-Gly + H2O <=> L-Cysteine + Glycine (R00899, EC 3.4.11.1, 3.4.11.2). Catalysed by leucyl aminopeptidase: CP970_31750; aminopeptidase N: pepN (CP970_28675), pepN (CP970_28760), pepN (CP970_32680).
- Glutathione <=> (5-L-Glutamyl)-L-amino acid. Glutathione + L-Amino acid <=> Cys-Gly + (5-L-Glutamyl)-L-amino acid (R01262, EC 2.3.2.2). Catalysed by gamma-glutamyltranspeptidase / glutathione hydrolase: CP970_06855, ggt.
- R-S-Glutathione <=> R-S-Cysteinylglycine. R-S-Glutathione + H2O <=> R-S-Cysteinylglycine + L-Glutamate (R03916, EC 2.3.2.2). Catalysed by gamma-glutamyltranspeptidase / glutathione hydrolase: CP970_06855, ggt.
- R-S-Cysteinylglycine <=> S-Substituted L-cysteine. R-S-Cysteinylglycine + H2O <=> S-Substituted L-cysteine + Glycine (R04951, EC 3.4.11.1, 3.4.11.2). Catalysed by leucyl aminopeptidase: CP970_31750; aminopeptidase N: pepN.
- Glutathione disulfide <=> Glutathione. Hydrogen peroxide + 2 Glutathione <=> Glutathione disulfide + 2 H2O (R00274, EC 1.11.1.9). Catalysed by glutathione peroxidase: CP970_00555.
- L-Fuculose 1-phosphate <=> Glycerone phosphate. L-Fuculose 1-phosphate <=> Glycerone phosphate + (S)-Lactaldehyde (R02262, EC 4.1.2.17). Catalysed by L-fuculose-phosphate aldolase: CP970_33850.
- L-Fucose <=> L-Fucono-1,5-lactone. L-Fucose + NAD+ <=> L-Fucono-1,5-lactone + NADH + H+ (R08926, EC 1.1.1.122). Catalysed by D-threo-aldose 1-dehydrogenase: CP970_03220, CP970_42485.
- L-Fucono-1,5-lactone <=> L-Fuconate. L-Fucono-1,5-lactone + H2O <=> L-Fuconate (R10689, EC 3.1.1.120). Catalysed by L-fucono-1,5-lactonase: CP970_03210.
- Nitroalkane <=> Nitrite. Ethylnitronate + Oxygen + Reduced FMN <=> Acetaldehyde + Nitrite + FMN + H2O (R00025, EC 1.13.12.16). Catalysed by nitronate monooxygenase: CP970_00855, CP970_29245.
- Peptide <=> L-Proline. Peptide + H2O <=> L-Proline + Peptide (R00135, EC 3.4.11.5). Catalysed by proline iminopeptidase: pip (CP970_32895).
- (R)-Malate <=> Pyruvate. (R)-Malate + NAD+ <=> Pyruvate + CO2 + NADH + H+ (R00215, EC 1.1.1.83). Catalysed by tartrate dehydrogenase/decarboxylase / D-malate dehydrogenase: CP970_38015.
- 4-Carboxy-4-hydroxy-2-oxoadipate <=> Oxaloacetate. 4-Carboxy-4-hydroxy-2-oxoadipate <=> Oxaloacetate + Pyruvate (R00350, EC 4.1.3.17). Catalysed by 4-hydroxy-4-methyl-2-oxoglutarate aldolase: CP970_43345.
- 4-Hydroxy-2-oxoglutarate <=> Glyoxylate. 4-Hydroxy-2-oxoglutarate <=> Pyruvate + Glyoxylate (R00470, EC 4.1.3.42). Catalysed by 2-dehydro-3-deoxyphosphogluconate aldolase / (4S)-4-hydroxy-2-oxoglutarate aldolase: CP970_30315, eda.
- L-Asparagine <=> L-Aspartate. L-Asparagine + H2O <=> L-Aspartate + Ammonia (R00485, EC 3.5.1.1). Catalysed by L-asparaginase: CP970_31495, CP970_37885.
- L-Asparagine <=> L-Aspartate. ATP + L-Aspartate + L-Glutamine + H2O <=> AMP + Diphosphate + L-Asparagine + L-Glutamate (R00578, EC 6.3.5.4). Catalysed by asparagine synthase (glutamine-hydrolysing): CP970_03905, asnB (CP970_42115), CP970_43990.
- ITP <=> IMP. ITP + H2O <=> IMP + Diphosphate (R00720, EC 3.6.1.66). Catalysed by XTP/dITP diphosphohydrolase: rdgB.
- ITP <=> IDP. ATP + IDP <=> ADP + ITP (R00722, EC 2.7.4.6). Catalysed by nucleoside-diphosphate kinase: CP970_28955.
- Ethanol <=> Acetaldehyde. Ethanol + NADP+ <=> Acetaldehyde + NADPH + H+ (R00746, EC 1.1.1.2). Catalysed by alcohol dehydrogenase (NADP+): CP970_15860.
- Ethanol <=> Acetaldehyde. Ethanol + NAD+ <=> Acetaldehyde + NADH + H+ (R00754, EC 1.1.1.1). Catalysed by S-(hydroxymethyl)glutathione dehydrogenase / alcohol dehydrogenase: CP970_30755, CP970_34815; acetaldehyde dehydrogenase / alcohol dehydrogenase: CP970_34560; alcohol dehydrogenase, propanol-preferring: CP970_38375.
- D-Sorbitol <=> D-Fructose. D-Sorbitol + NAD+ <=> D-Fructose + NADH + H+ (R00875, EC 1.1.1.14). Catalysed by L-iditol 2-dehydrogenase: CP970_05275.
- Dolichyl phosphate D-mannose <=> GDP-mannose + Dolichyl phosphate. GDP-mannose + Dolichyl phosphate <=> GDP + Dolichyl phosphate D-mannose (R01009, EC 2.4.1.83). Catalysed by dolichol-phosphate mannosyltransferase: CP970_36985, CP970_43795.
- D-Ribose <=> D-Ribose 5-phosphate. ATP + D-Ribose <=> ADP + D-Ribose 5-phosphate (R01051, EC 2.7.1.15). Catalysed by ribokinase: CP970_09625, rbsK (CP970_32540).
- Butanal <=> Butanoyl-CoA. Butanal + CoA + NAD+ <=> Butanoyl-CoA + NADH + H+ (R01172, EC 1.2.1.10). Catalysed by acetaldehyde dehydrogenase / alcohol dehydrogenase: CP970_34560.
- Acyl-[acyl-carrier protein] <=> trans-2,3-Dehydroacyl-[acyl-carrier protein]. Acyl-[acyl-carrier protein] + NADP+ <=> trans-2,3-Dehydroacyl-[acyl-carrier protein] + NADPH + H+ (R01404, EC 1.3.1.104). Catalysed by enoyl-[acyl-carrier protein] reductase III: CP970_38055.
- 5-Methylcytosine <=> Thymine. 5-Methylcytosine + H2O <=> Thymine + Ammonia (R01411, EC 3.5.4.1). Catalysed by cytosine/creatinine deaminase: CP970_17540.
- D-Xylose <=> D-Xylonolactone. D-Xylose + NAD+ <=> D-Xylonolactone + NADH + H+ (R01429, EC 1.1.1.121, 1.1.1.175). Catalysed by D-xylose 1-dehydrogenase (NADP+, D-xylono-1,5-lactone-forming): CP970_39430.
- D-Xylose <=> D-Xylonolactone. D-Xylose + NADP+ <=> D-Xylonolactone + NADPH + H+ (R01430, EC 1.1.1.179). Catalysed by D-xylose 1-dehydrogenase (NADP+, D-xylono-1,5-lactone-forming): CP970_39430.
- D-Xylose <=> D-Xylulose (R01432, EC 5.3.1.5). Catalysed by xylose isomerase: xylA.
- Cob(I)alamin <=> Cobamide coenzyme. ATP + Cob(I)alamin <=> Triphosphate + Cobamide coenzyme (R01492, EC 2.5.1.17). Catalysed by cob(I)alamin adenosyltransferase: CP970_13610; cob(I)alamin adenosyltransferase: cobO.
- Deoxycytidine <=> dCMP. dCMP + H2O <=> Deoxycytidine + Orthophosphate (R01664, EC 3.1.3.5). Catalysed by 5'-nucleotidase: CP970_23250; 5'-nucleotidase: CP970_27550.
- Pyridoxal <=> Pyridoxine. Pyridoxine + NADP+ <=> Pyridoxal + NADPH + H+ (R01708, EC 1.1.1.65). Catalysed by pyridoxine 4-dehydrogenase: CP970_08190, CP970_08775.
- Pyridoxal <=> Pyridoxamine. Pyridoxamine + H2O + Oxygen <=> Pyridoxal + Ammonia + Hydrogen peroxide (R01710, EC 1.4.3.5). Catalysed by pyridoxamine 5'-phosphate oxidase: pdxH, CP970_24635.
- Pyridoxal <=> Pyridoxine. Pyridoxine + Oxygen <=> Pyridoxal + Hydrogen peroxide (R01711, EC 1.4.3.5). Catalysed by pyridoxamine 5'-phosphate oxidase: pdxH, CP970_24635.
- (R)-S-Lactoylglutathione <=> (R)-Lactate. (R)-S-Lactoylglutathione + H2O <=> Glutathione + (R)-Lactate (R01736, EC 3.1.2.6). Catalysed by hydroxyacylglutathione hydrolase: CP970_36305, CP970_43395.
- O-Acetyl-L-homoserine <=> L-Homocysteine. O-Acetyl-L-homoserine + Thiosulfate + Thioredoxin + H+ <=> L-Homocysteine + Sulfite + Thioredoxin disulfide + Acetate (R02026). Catalysed by cystathionine gamma-synthase: CP970_15820.
- Imidazole-4-acetaldehyde <=> Imidazole-4-acetate. Imidazole-4-acetaldehyde + NAD+ + H2O <=> Imidazole-4-acetate + NADH + H+ (R04065, EC 1.2.1.3). Catalysed by aldehyde dehydrogenase (NAD+): CP970_16060, CP970_19255, CP970_30625, CP970_34810.
- N-Methylhistamine <=> Methylimidazole acetaldehyde. N-Methylhistamine + H2O + Oxygen <=> Methylimidazole acetaldehyde + Ammonia + Hydrogen peroxide (R04674, EC 1.4.3.4). Catalysed by monoamine oxidase: CP970_08560.
- Mannitol <=> D-Mannitol 1-phosphate. D-Mannitol 1-phosphate + H2O <=> Mannitol + Orthophosphate (R02167, EC 3.1.3.22). Catalysed by mannitol-1-/sugar-/sorbitol-6-phosphatase: CP970_30440, CP970_35995.
- Nicotinamide-beta-riboside <=> Nicotinamide. Nicotinamide-beta-riboside + Orthophosphate <=> Nicotinamide + alpha-D-Ribose 1-phosphate (R02294, EC 2.4.2.1). Catalysed by purine-nucleoside phosphorylase: CP970_16035.
- Nicotinamide-beta-riboside <=> Nicotinamide D-ribonucleotide. Nicotinamide D-ribonucleotide + H2O <=> Nicotinamide-beta-riboside + Orthophosphate (R02323, EC 3.1.3.5). Catalysed by 5'-nucleotidase: CP970_23250; 5'-nucleotidase: CP970_27550.
- Nicotinamide D-ribonucleotide <=> NAD+. NAD+ + H2O <=> AMP + Nicotinamide D-ribonucleotide (R00103, EC 3.6.1.22). Catalysed by NAD+ diphosphatase: CP970_14635.
- Nicotinamide D-ribonucleotide <=> NAD+. ATP + Nicotinamide D-ribonucleotide <=> Diphosphate + NAD+ (R00137, EC 2.7.7.18). Catalysed by nicotinate-nucleotide adenylyltransferase: CP970_29075.
- Nicotinamide D-ribonucleotide <=> Nicotinate D-ribonucleotide. Nicotinamide D-ribonucleotide + H2O <=> Nicotinate D-ribonucleotide + Ammonia (R02322, EC 3.5.1.42). Catalysed by nicotinamide-nucleotide amidase: CP970_11580.
- 2-Dehydro-3-deoxy-L-rhamnonate <=> 2,4-Diketo-3-deoxy-L-fuconate. 2-Dehydro-3-deoxy-L-rhamnonate + NAD+ <=> 2,4-Diketo-3-deoxy-L-fuconate + NADH + H+ (R11339, EC 1.1.1.401). Catalysed by 2-dehydro-3-deoxy-L-rhamnonate dehydrogenase (NAD+): CP970_39490.
- Deoxycytidine <=> Deoxyuridine. Deoxycytidine + H2O <=> Deoxyuridine + Ammonia (R02485, EC 3.5.4.5). Catalysed by cytidine deaminase: CP970_16180.
- Deoxyuridine <=> dUMP. dUMP + H2O <=> Deoxyuridine + Orthophosphate (R02102, EC 3.1.3.5). Catalysed by 5'-nucleotidase: CP970_23250; 5'-nucleotidase: CP970_27550.
- Deoxyuridine <=> Uracil. Deoxyuridine + Orthophosphate <=> Uracil + 2-Deoxy-D-ribose 1-phosphate (R02484, EC 2.4.2.3, 2.4.2.4, 2.4.2.1). Catalysed by uridine phosphorylase: CP970_35320; thymidine phosphorylase: CP970_16175; purine-nucleoside phosphorylase: CP970_16035.

Name of this pathway: Metabolic pathways - Streptomyces kanamyceticus
KEGG pathway ska01100
